One subsystem of AGORA2 Escherichia coli KTE131, a genome-scale metabolic model of Escherichia coli KTE131, version 2.01: 18 reactions and 10 genes.

1. Hydrolysis of L-alanyl-L-aspartate, EC 3.4.11.23
   L-alanyl-L-aspartate + Water <-> L-alanine + L-aspartate  (cytosol)
   Genes: (WIU_RS21940 or WP_001018194.1) or WIU_RS01560 or WIU_RS11045 or WIU_RS18235 or WIU_RS21505 or WIU_RS18740 or (WP_000133524.1 or WIU_RS10455) or (WIU_RS00805 or WIU_RS18740)
   MetaNetX MNXR63966

2. Hydrolysis of L-alanyl-L-glutamine, EC 3.4.11.23
   L-alanyl-L-glutamine + Water <-> L-alanine + L-glutamine  (cytosol)
   Genes: (WIU_RS21940 or WP_001018194.1) or WIU_RS01560 or WIU_RS11045 or WIU_RS18235 or WIU_RS21505 or WIU_RS18740 or (WP_000133524.1 or WIU_RS10455) or (WIU_RS00805 or WIU_RS18740)
   MetaNetX MNXR63967

3. Hydrolysis of L-alanyl-L-glutamate, EC 3.4.11.23
   L-alanyl-L-glutamate + Water <-> L-alanine + L-glutamate  (cytosol)
   Genes: (WP_001018194.1 or WIU_RS21940) or WIU_RS01560 or WIU_RS11045 or WIU_RS18235 or WIU_RS21505 or WIU_RS18740 or (WP_000133524.1 or WIU_RS10455) or (WIU_RS00805 or WIU_RS18740)
   MetaNetX MNXR46338

4. Hydrolysis of L-alanylglycine, EC 3.4.11.23
   L-alanylglycine + Water <-> L-alanine + Glycine  (cytosol)
   Genes: (WP_001018194.1 or WIU_RS21940) or WIU_RS01560 or WIU_RS11045 or WIU_RS18235 or WIU_RS21505 or WIU_RS18740 or (WP_000133524.1 or WIU_RS10455) or (WIU_RS00805 or WIU_RS18740)
   MetaNetX MNXR63968

5. Hydrolysis of L-alanyl-L-histidine, EC 3.4.11.23
   L-alanyl-L-histidine + Water <-> L-alanine + L-histidine  (cytosol)
   Genes: (WP_001018194.1 or WIU_RS21940) or WIU_RS01560 or WIU_RS11045 or WIU_RS18235 or WIU_RS21505 or WIU_RS18740 or (WP_000133524.1 or WIU_RS10455) or (WIU_RS18740 or WIU_RS00805)
   MetaNetX MNXR63969

6. Hydrolysis of L-alanyl-L-leucine, EC 3.4.11.23
   L-alanyl-L-leucine + Water <-> L-alanine + L-leucine  (cytosol)
   Genes: (WIU_RS21940 or WP_001018194.1) or WIU_RS01560 or WIU_RS11045 or WIU_RS18235 or WIU_RS21505 or WIU_RS18740 or (WP_000133524.1 or WIU_RS10455) or (WIU_RS00805 or WIU_RS18740)
   MetaNetX MNXR14387

7. Hydrolysis of L-alanyl-L-threonine, EC 3.4.11.23
   L-alanyl-L-threonine + Water <-> L-alanine + L-threonine  (cytosol)
   Genes: (WIU_RS21940 or WP_001018194.1) or WIU_RS01560 or WIU_RS11045 or WIU_RS18235 or WIU_RS21505 or WIU_RS18740 or (WIU_RS10455 or WP_000133524.1) or (WIU_RS00805 or WIU_RS18740)
   MetaNetX MNXR80879

8. Hydrolysis of L-methionyl-L-alanine, EC 3.4.11.23
   Water + L-methionyl-L-alanine <-> L-alanine + L-methionine  (cytosol)
   Genes: (WP_001018194.1 or WIU_RS21940) or WIU_RS01560 or WIU_RS11045 or WIU_RS18235 or WIU_RS21505 or WIU_RS18740 or (WP_000133524.1 or WIU_RS10455) or (WIU_RS18740 or WIU_RS00805)
   MetaNetX MNXR80876

9. Hydrolysis of Glycyl-L-methionine, EC 3.4.11.23
   Glycyl-L-methionine + Water <-> Glycine + L-methionine  (cytosol)
   Genes: (WP_001018194.1 or WIU_RS21940) or WIU_RS01560 or WIU_RS11045 or WIU_RS18235 or WIU_RS21505 or WIU_RS18740 or (WIU_RS10455 or WP_000133524.1) or (WIU_RS18740 or WIU_RS00805)
   MetaNetX MNXR63965

10. Hydrolysis of Glycyl-L-asparagine, EC 3.4.11.23
   Glycyl-L-asparagine + Water <-> L-asparagine + Glycine  (cytosol)
   Genes: (WP_001018194.1 or WIU_RS21940) or WIU_RS01560 or WIU_RS11045 or WIU_RS18235 or WIU_RS21505 or WIU_RS18740 or (WP_000133524.1 or WIU_RS10455) or (WIU_RS00805 or WIU_RS18740)
   MetaNetX MNXR63971

11. Hydrolysis of Glycyl-L-aspartate, EC 3.4.11.23
   Glycyl-L-aspartate + Water <-> L-aspartate + Glycine  (cytosol)
   Genes: (WIU_RS21940 or WP_001018194.1) or WIU_RS01560 or WIU_RS11045 or WIU_RS18235 or WIU_RS21505 or WIU_RS18740 or (WP_000133524.1 or WIU_RS10455) or (WIU_RS00805 or WIU_RS18740)
   MetaNetX MNXR63975

12. Hydrolysis of Glycyl-L-glutamine, EC 3.4.11.23
   Glycyl-L-glutamine + Water <-> L-glutamine + Glycine  (cytosol)
   Genes: (WP_001018194.1 or WIU_RS21940) or WIU_RS01560 or WIU_RS11045 or WIU_RS18235 or WIU_RS21505 or WIU_RS18740 or (WP_000133524.1 or WIU_RS10455) or (WIU_RS18740 or WIU_RS00805)
   MetaNetX MNXR63972

13. Hydrolysis of Glycyl-L-glutamate, EC 3.4.11.23
   Glycyl-L-glutamate + Water <-> L-glutamate + Glycine  (cytosol)
   Genes: (WIU_RS21940 or WP_001018194.1) or WIU_RS01560 or WIU_RS11045 or WIU_RS18235 or WIU_RS21505 or WIU_RS18740 or (WP_000133524.1 or WIU_RS10455) or (WIU_RS00805 or WIU_RS18740)
   MetaNetX MNXR63973

14. Hydrolysis of Glycylleucine, EC 3.4.11.2
   Glycylleucine + Water <-> Glycine + L-leucine  (cytosol)
   Genes: (WP_001018194.1 or WIU_RS21940) or WIU_RS01560 or WIU_RS11045 or WIU_RS18235 or WIU_RS21505 or WIU_RS18740 or (WIU_RS10455 or WP_000133524.1) or (WIU_RS00805 or WIU_RS18740)
   MetaNetX MNXR100349

15. Hydrolysis of Glycylphenylalanine, EC 3.4.11.2
   Glycylphenylalanine + Water <-> Glycine + L-phenylalanine  (cytosol)
   Genes: (WP_001018194.1 or WIU_RS21940) or WIU_RS01560 or WIU_RS11045 or WIU_RS18235 or WIU_RS21505 or WIU_RS18740 or (WIU_RS10455 or WP_000133524.1) or (WIU_RS00805 or WIU_RS18740)
   MetaNetX MNXR100357

16. Hydrolysis of Prolylglycine, EC 3.4.13.18
   Glycylproline + Water <-> Glycine + L-proline  (cytosol)
   Genes: (WP_001018194.1 or WIU_RS21940) or WIU_RS01560 or WIU_RS11045 or WIU_RS18235 or WIU_RS21505 or WIU_RS18740 or (WP_000133524.1 or WIU_RS10455) or (WIU_RS18740 or WIU_RS00805)
   MetaNetX MNXR100360

17. Hydrolysis of Glycyl-L-tyrosine, EC 3.4.11.23
   Glycyl-L-tyrosine + Water <-> Glycine + L-tyrosine  (cytosol)
   Genes: (WP_001018194.1 or WIU_RS21940) or WIU_RS01560 or WIU_RS11045 or WIU_RS18235 or WIU_RS21505 or WIU_RS18740 or (WIU_RS10455 or WP_000133524.1) or (WIU_RS00805 or WIU_RS18740)
   MetaNetX MNXR29607

18. Gly-Cys aminopeptidase
   Gly-Cys + Water -> L-cysteine + Glycine  (cytosol)
   Genes: (WP_001018194.1 or WIU_RS21940) or WIU_RS01560 or WIU_RS11045 or WIU_RS18235 or WIU_RS21505 or WIU_RS18740 or (WP_000133524.1 or WIU_RS10455) or (WIU_RS18740 or WIU_RS00805)
   MetaNetX MNXR29604

Subsystem: Peptide metabolism